Pathway: Fatty acid metabolism - Thermosipho africanus
KEGG pathway taf01212
Organism: Thermosipho africanus (Prokaryotes > Bacteria > Thermotogota > Thermosipho)
Projected from a reference pathway through KEGG orthologs, so not all of it need apply to this organism.
Class: Pathway map

Fatty acid biosynthesis, elongation (module M00083, complete in this genome):
(1) Acetyl-[acyl-carrier protein] + Malonyl-[acyl-carrier protein] => Acetoacetyl-[acp]. Acetyl-[acyl-carrier protein] + Malonyl-[acyl-carrier protein] <=> Acetoacetyl-[acp] + CO2 + Acyl-carrier protein (R04355, EC 2.3.1.179). Catalysed by 3-oxoacyl-[acyl-carrier-protein] synthase II: fabF (THA_1792).
(2) Acetoacetyl-[acp] => (3R)-3-Hydroxybutanoyl-[acyl-carrier protein]. (3R)-3-Hydroxybutanoyl-[acyl-carrier protein] + NADP+ <=> Acetoacetyl-[acp] + NADPH + H+ (R04533, EC 1.1.1.100). Catalysed by 3-oxoacyl-[acyl-carrier protein] reductase: fabG (THA_130).
(3) (3R)-3-Hydroxybutanoyl-[acyl-carrier protein] => But-2-enoyl-[acyl-carrier protein]. (3R)-3-Hydroxybutanoyl-[acyl-carrier protein] <=> But-2-enoyl-[acyl-carrier protein] + H2O (R04428, EC 4.2.1.59). Catalysed by 3-hydroxyacyl-[acyl-carrier-protein] dehydratase: THA_1793.
(4) But-2-enoyl-[acyl-carrier protein] => Butyryl-[acp]. Butyryl-[acp] + NAD+ <=> But-2-enoyl-[acyl-carrier protein] + NADH + H+ (R04429, EC 1.3.1.9). Catalysed by enoyl-[acyl-carrier protein] reductase II: THA_1794.
(5) Butyryl-[acp] + Malonyl-[acyl-carrier protein] => 3-Oxohexanoyl-[acp]. Butyryl-[acp] + Malonyl-[acyl-carrier protein] <=> 3-Oxohexanoyl-[acp] + CO2 + Acyl-carrier protein (R04952, EC 2.3.1.179). Catalysed by 3-oxoacyl-[acyl-carrier-protein] synthase II: fabF.
(6) 3-Oxohexanoyl-[acp] => (3R)-3-Hydroxyhexanoyl-[acyl-carrier protein]. (3R)-3-Hydroxyhexanoyl-[acyl-carrier protein] + NADP+ <=> 3-Oxohexanoyl-[acp] + NADPH + H+ (R04953, EC 1.1.1.100). Catalysed by 3-oxoacyl-[acyl-carrier protein] reductase: fabG.
(7) (3R)-3-Hydroxyhexanoyl-[acyl-carrier protein] => trans-Hex-2-enoyl-[acp]. (3R)-3-Hydroxyhexanoyl-[acyl-carrier protein] <=> trans-Hex-2-enoyl-[acp] + H2O (R04954, EC 4.2.1.59). Catalysed by 3-hydroxyacyl-[acyl-carrier-protein] dehydratase: THA_1793.
(8) trans-Hex-2-enoyl-[acp] => Hexanoyl-[acp]. Hexanoyl-[acp] + NAD+ <=> trans-Hex-2-enoyl-[acp] + NADH + H+ (R04955, EC 1.3.1.9). Catalysed by enoyl-[acyl-carrier protein] reductase II: THA_1794.
(9) Hexanoyl-[acp] + Malonyl-[acyl-carrier protein] => 3-Oxooctanoyl-[acp]. Hexanoyl-[acp] + Malonyl-[acyl-carrier protein] <=> 3-Oxooctanoyl-[acp] + CO2 + Acyl-carrier protein (R04957, EC 2.3.1.179). Catalysed by 3-oxoacyl-[acyl-carrier-protein] synthase II: fabF.
(10) 3-Oxooctanoyl-[acp] => (3R)-3-Hydroxyoctanoyl-[acyl-carrier protein]. (3R)-3-Hydroxyoctanoyl-[acyl-carrier protein] + NADP+ <=> 3-Oxooctanoyl-[acp] + NADPH + H+ (R04536, EC 1.1.1.100). Catalysed by 3-oxoacyl-[acyl-carrier protein] reductase: fabG.
(11) (3R)-3-Hydroxyoctanoyl-[acyl-carrier protein] => trans-Oct-2-enoyl-[acp]. (3R)-3-Hydroxyoctanoyl-[acyl-carrier protein] <=> trans-Oct-2-enoyl-[acp] + H2O (R04537, EC 4.2.1.59). Catalysed by 3-hydroxyacyl-[acyl-carrier-protein] dehydratase: THA_1793.
(12) trans-Oct-2-enoyl-[acp] => Octanoyl-[acp]. Octanoyl-[acp] + NAD+ <=> trans-Oct-2-enoyl-[acp] + NADH + H+ (R04958, EC 1.3.1.9). Catalysed by enoyl-[acyl-carrier protein] reductase II: THA_1794.
(13) Octanoyl-[acp] + Malonyl-[acyl-carrier protein] => 3-Oxodecanoyl-[acp]. Octanoyl-[acp] + Malonyl-[acyl-carrier protein] <=> 3-Oxodecanoyl-[acp] + CO2 + Acyl-carrier protein (R04960, EC 2.3.1.179). Catalysed by 3-oxoacyl-[acyl-carrier-protein] synthase II: fabF.
(14) 3-Oxodecanoyl-[acp] => (3R)-3-Hydroxydecanoyl-[acyl-carrier protein]. (3R)-3-Hydroxydecanoyl-[acyl-carrier protein] + NADP+ <=> 3-Oxodecanoyl-[acp] + NADPH (R04534, EC 1.1.1.100). Catalysed by 3-oxoacyl-[acyl-carrier protein] reductase: fabG.
(15) (3R)-3-Hydroxydecanoyl-[acyl-carrier protein] => trans-Dec-2-enoyl-[acp]. (3R)-3-Hydroxydecanoyl-[acyl-carrier protein] <=> trans-Dec-2-enoyl-[acp] + H2O (R04535, EC 4.2.1.59). Catalysed by 3-hydroxyacyl-[acyl-carrier-protein] dehydratase: THA_1793.
(16) trans-Dec-2-enoyl-[acp] => Decanoyl-[acp]. Decanoyl-[acp] + NAD+ <=> trans-Dec-2-enoyl-[acp] + NADH + H+ (R04961, EC 1.3.1.9). Catalysed by enoyl-[acyl-carrier protein] reductase II: THA_1794.
(17) Decanoyl-[acp] + Malonyl-[acyl-carrier protein] => 3-Oxododecanoyl-[acp]. Decanoyl-[acp] + Malonyl-[acyl-carrier protein] <=> 3-Oxododecanoyl-[acp] + CO2 + Acyl-carrier protein (R04963, EC 2.3.1.179). Catalysed by 3-oxoacyl-[acyl-carrier-protein] synthase II: fabF.
(18) 3-Oxododecanoyl-[acp] => (3R)-3-Hydroxydodecanoyl-[acyl-carrier protein]. (3R)-3-Hydroxydodecanoyl-[acyl-carrier protein] + NADP+ <=> 3-Oxododecanoyl-[acp] + NADPH + H+ (R04964, EC 1.1.1.100). Catalysed by 3-oxoacyl-[acyl-carrier protein] reductase: fabG.
(19) (3R)-3-Hydroxydodecanoyl-[acyl-carrier protein] => trans-Dodec-2-enoyl-[acp]. (3R)-3-Hydroxydodecanoyl-[acyl-carrier protein] <=> trans-Dodec-2-enoyl-[acp] + H2O (R04965, EC 4.2.1.59). Catalysed by 3-hydroxyacyl-[acyl-carrier-protein] dehydratase: THA_1793.
(20) trans-Dodec-2-enoyl-[acp] => Dodecanoyl-[acyl-carrier protein]. Dodecanoyl-[acyl-carrier protein] + NAD+ <=> trans-Dodec-2-enoyl-[acp] + NADH + H+ (R04724, EC 1.3.1.9). Catalysed by enoyl-[acyl-carrier protein] reductase II: THA_1794.
(21) Dodecanoyl-[acyl-carrier protein] + Malonyl-[acyl-carrier protein] => 3-Oxotetradecanoyl-[acp]. Dodecanoyl-[acyl-carrier protein] + Malonyl-[acyl-carrier protein] <=> 3-Oxotetradecanoyl-[acp] + CO2 + Acyl-carrier protein (R04726, EC 2.3.1.179). Catalysed by 3-oxoacyl-[acyl-carrier-protein] synthase II: fabF.
(22) 3-Oxotetradecanoyl-[acp] => (3R)-3-Hydroxytetradecanoyl-[acyl-carrier protein]. (3R)-3-Hydroxytetradecanoyl-[acyl-carrier protein] + NADP+ <=> 3-Oxotetradecanoyl-[acp] + NADPH + H+ (R04566, EC 1.1.1.100). Catalysed by 3-oxoacyl-[acyl-carrier protein] reductase: fabG.
(23) (3R)-3-Hydroxytetradecanoyl-[acyl-carrier protein] => trans-Tetradec-2-enoyl-[acp]. (3R)-3-Hydroxytetradecanoyl-[acyl-carrier protein] <=> trans-Tetradec-2-enoyl-[acp] + H2O (R04568, EC 4.2.1.59). Catalysed by 3-hydroxyacyl-[acyl-carrier-protein] dehydratase: THA_1793.
(24) trans-Tetradec-2-enoyl-[acp] => Tetradecanoyl-[acp]. Tetradecanoyl-[acp] + NAD+ <=> trans-Tetradec-2-enoyl-[acp] + NADH + H+ (R04966, EC 1.3.1.9). Catalysed by enoyl-[acyl-carrier protein] reductase II: THA_1794.
(25) Tetradecanoyl-[acp] + Malonyl-[acyl-carrier protein] => 3-Oxohexadecanoyl-[acp]. Tetradecanoyl-[acp] + Malonyl-[acyl-carrier protein] <=> 3-Oxohexadecanoyl-[acp] + CO2 + Acyl-carrier protein (R04968, EC 2.3.1.179). Catalysed by 3-oxoacyl-[acyl-carrier-protein] synthase II: fabF.
(26) 3-Oxohexadecanoyl-[acp] => (3R)-3-Hydroxypalmitoyl-[acyl-carrier protein]. (3R)-3-Hydroxypalmitoyl-[acyl-carrier protein] + NADP+ <=> 3-Oxohexadecanoyl-[acp] + NADPH + H+ (R04543, EC 1.1.1.100). Catalysed by 3-oxoacyl-[acyl-carrier protein] reductase: fabG.
(27) (3R)-3-Hydroxypalmitoyl-[acyl-carrier protein] => trans-Hexadec-2-enoyl-[acp]. (3R)-3-Hydroxypalmitoyl-[acyl-carrier protein] <=> trans-Hexadec-2-enoyl-[acp] + H2O (R04544, EC 4.2.1.59). Catalysed by 3-hydroxyacyl-[acyl-carrier-protein] dehydratase: THA_1793.
(28) trans-Hexadec-2-enoyl-[acp] => Hexadecanoyl-[acp]. Hexadecanoyl-[acp] + NAD+ <=> trans-Hexadec-2-enoyl-[acp] + NADH + H+ (R04969, EC 1.3.1.9). Catalysed by enoyl-[acyl-carrier protein] reductase II: THA_1794.

Further reactions:
* Hexanoyl-CoA => trans-Hex-2-enoyl-CoA. Hexanoyl-CoA + FAD <=> trans-Hex-2-enoyl-CoA + FADH2 (R04751, EC 1.3.8.1). Catalysed by butyryl-CoA dehydrogenase: THA_730.
* 3-Oxohexanoyl-CoA <=> Butanoyl-CoA + Acetyl-CoA. Acetyl-CoA + Butanoyl-CoA <=> CoA + 3-Oxohexanoyl-CoA (R01177, EC 2.3.1.9). Catalysed by acetyl-CoA C-acetyltransferase: THA_1440.
* Butanoyl-CoA <=> Crotonoyl-CoA. Butanoyl-CoA + FAD <=> FADH2 + Crotonoyl-CoA (R01175, EC 1.3.8.1). Catalysed by butyryl-CoA dehydrogenase: THA_730.
* Acetoacetyl-CoA <=> Acetyl-CoA. 2 Acetyl-CoA <=> CoA + Acetoacetyl-CoA (R00238, EC 2.3.1.9). Catalysed by acetyl-CoA C-acetyltransferase: THA_1440.
* Malonyl-CoA => Malonyl-[acyl-carrier protein]. Malonyl-CoA + Acyl-carrier protein <=> CoA + Malonyl-[acyl-carrier protein] (R01626, EC 2.3.1.39). Catalysed by [acyl-carrier-protein] S-malonyltransferase: fabD (THA_1796).
* Hexadecanoyl-[acp] => 3-Oxostearoyl-[acp]. Hexadecanoyl-[acp] + Malonyl-[acyl-carrier protein] <=> 3-Oxostearoyl-[acp] + Acyl-carrier protein + CO2 (R07762, EC 2.3.1.179). Catalysed by 3-oxoacyl-[acyl-carrier-protein] synthase II: fabF.
* 3-Oxostearoyl-[acp] => (3R)-3-Hydroxyoctadecanoyl-[acyl-carrier protein]. 3-Oxostearoyl-[acp] + NADPH + H+ <=> (3R)-3-Hydroxyoctadecanoyl-[acyl-carrier protein] + NADP+ (R07763, EC 1.1.1.100). Catalysed by 3-oxoacyl-[acyl-carrier protein] reductase: fabG.
* (3R)-3-Hydroxyoctadecanoyl-[acyl-carrier protein] => (2E)-Octadecenoyl-[acp]. (3R)-3-Hydroxyoctadecanoyl-[acyl-carrier protein] <=> (2E)-Octadecenoyl-[acp] + H2O (R07764, EC 2.3.1.-, 4.2.1.-). Catalysed by 3-hydroxyacyl-[acyl-carrier-protein] dehydratase: THA_1793.
* (2E)-Octadecenoyl-[acp] => Octadecanoyl-[acyl-carrier protein]. (2E)-Octadecenoyl-[acp] + NADH + H+ <=> Octadecanoyl-[acyl-carrier protein] + NAD+ (R07765, EC 1.3.1.9). Catalysed by enoyl-[acyl-carrier protein] reductase II: THA_1794.

Modules complete in this genome:
* Fatty acid biosynthesis, elongation (M00083)
